One subsystem of Leaf220 (apachecolab/GEM-Generation-Pipeline), a genome-scale metabolic model of an organism or community that the file does not name: 12 reactions and 10 genes.

- L-Aspartate + H_2O + O_2 => Hydrogen peroxide + Ammonium + Oxaloacetate in the cytosol. L-aspartate oxidase (EC 1.4.3.16, 1.4.3.2), encoded by WP_082448324.1.
- ATP + NAD+ => ADP + H+ + NADP+ in the cytosol. NAD kinase (EC 2.7.1.23), encoded by WP_055839993.1.
- H_2O + NAD+ => ADPribose + H+ + Nicotinamide in the cytosol. NAD nucleosidase (EC 3.2.2.5, 3.2.2.6, 3.5.1.-), no gene assigned.
- H_2O + Nicotinamide => Nicotinate + Ammonium in the cytosol. Nicotinamidase (EC 3.5.1.19), encoded by WP_055836253.1.
- ATP + H_2O + Nicotinate + 5-Phospho-alpha-D-ribose 1-diphosphate => ADP + Nicotinate D-ribonucleotide + Phosphate + Diphosphate in the cytosol. Nicotinic acid mononucleotide pyrophosphorylase (EC 6.3.4.21), encoded by WP_055833967.1.
- H+ + Nicotinate + 5-Phospho-alpha-D-ribose 1-diphosphate <=> Nicotinate D-ribonucleotide + Diphosphate in the cytosol. NAPRTase (rev) (EC 2.4.2.11), encoded by WP_055833967.1.
- ATP + H+ + Nicotinate D-ribonucleotide <=> Deamino-NAD+ + Diphosphate in the cytosol. Nicotinate-nucleotide adenylyltransferase (EC 2.7.7.1, 2.7.7.18), encoded by WP_055839204.1.
- ATP + Deamino-NAD+ + Ammonium => AMP + H+ + NAD+ + Diphosphate in the cytosol. NAD synthase (nh3) (EC 6.3.1.5, 6.3.5.1), encoded by WP_055836635.1.
- ATP + Deamino-NAD+ + L-Glutamine + H_2O => AMP + L-Glutamate + H+ + NAD+ + Diphosphate in the cytosol. Nicotinate-mononucleotide adenylyltransferase (EC 6.3.5.1), encoded by WP_055836635.1 or WP_055837530.1.
- ATP + H+ + NMN => NAD+ + Diphosphate in the cytosol. Nicotinamide-nucleotide adenylyltransferase (EC 2.7.7.1, 2.7.7.18), encoded by WP_055839204.1.
- H_2O + NMN => Ammonium + Nicotinate D-ribonucleotide in the cytosol. Nicotinamide-nucleotide amidase (EC 3.5.1.42), encoded by WP_055837194.1.
- 2 H+ [periplasm] + NADH [cytosol] + NADP+ [cytosol] => 2 H+ [cytosol] + NAD+ [cytosol] + NADPH [cytosol]. NAD(P) transhydrogenase (periplasm) (EC 1.6.1.1), encoded by WP_055836605.1 and WP_055836611.1.

Subsystem: NAD metabolism